iCN718 strain model 470.1822: Phenylalanine metabolism
Organism: Acinetobacter baumannii strain 470.1822
11 reactions and 27 genes.

- 2-Oxoglutarate + L-Phenylalanine ⇌ L-Glutamate + Phenylpyruvate in the cytosol. Phenylalanine transaminase (EC 2.6.1.1, 2.6.1.5, 2.6.1.57), encoded by ABAYE0951 or ABAYE3130 or ABAYE3795.
- O2 + Phenylpyruvate → 2-Hydroxyphenylacetate + CO2 in the cytosol. Phenylpyruvate:oxygen oxidoreductase (hydroxylating,decarboxylating) (EC 1.13.11.27), encoded by ABAYE0064.
- 2-Hydroxyphenylacetate ⇌ 3-4-Dihydroxyphenylacetate in the cytosol. FLAVO3, encoded by ABAYE0129 or ABAYE0435 or ABAYE2606 or ABAYE2614.
- N-Benzoylglycine + H2O ⇌ Benzoate + Glycine in the cytosol. N-Benzoylglycine amidohydrolase (EC 3.5.1.32), encoded by ABAYE3086.
- Coenzyme A + Phenylacetylglycine ⇌ Glycine + Phenylacetyl-CoA in the cytosol. GCN5, encoded by ABAYE0497 or ABAYE0625 or ABAYE1513 or ABAYE1675 or ABAYE1715 or ABAYE2153 or ABAYE2367 or ABAYE2457 or ABAYE2483 or ABAYE3572 or ABAYE3588 or ABAYE3697.
- ATP C10H12N5O13P3 + Coenzyme A + Phenylacetic acid ⇌ AMP C10H12N5O7P + Phenylacetyl-CoA + Diphosphate in the cytosol. Phenylacetate-CoA ligase (EC 6.2.1.30), encoded by ABAYE2366.
- L-Phenylalanine ⇌ 2 Phenylacetamide C8H9NO in the cytosol. AOP, encoded by ABAYE0619.
- H2O + 2 Phenylacetamide C8H9NO ⇌ Ammonium + Phenylacetic acid in the cytosol. Amidase (EC 3.5.1.11, 3.5.1.4), encoded by ABAYE1700 or ABAYE2422.
- H2O + Nicotinamide adenine dinucleotide + Phenylacetaldehyde ⇌ 2 H+ + Nicotinamide adenine dinucleotide - reduced + Phenylacetic acid in the cytosol. Aldehyde dehydrogenase (phenylacetaldehyde, NAD) (EC 1.2.1.39, 1.2.1.5), encoded by ABAYE1712.
- O2 + Phenethylamine ⇌ Hydrogen peroxide + Ammonium + Phenylacetaldehyde in the cytosol. CAOPTT, encoded by tynA.
- Flavin adenine dinucleotide oxidized + H2O + D-phenylalanine → Flavin adenine dinucleotide reduced + Ammonium + Phenylpyruvate in the cytosol. D Amino acid dehydrogenase  phe D, no gene assigned.

Genes: ABAYE0951, ABAYE3130, ABAYE3795, ABAYE0064, ABAYE1712, ABAYE3086, ABAYE1700, ABAYE2422, ABAYE2366, ABAYE0619, ABAYE0129, ABAYE0435, ABAYE2606, ABAYE2614, tynA, ABAYE0497, ABAYE0625, ABAYE1513, ABAYE1675, ABAYE1715, ABAYE2153, ABAYE2367, ABAYE2457, ABAYE2483, ABAYE3572, ABAYE3588, ABAYE3697